A KEGG organism pathway
Organism: Corynebacterium ulcerans 131002 (Prokaryotes > Bacteria > Actinomycetota > Corynebacterium)
Genes are placed on KEGG's reference pathway by orthology. The organism may not use every step.

[Reactions]
UDP-glucose => UDP-glucuronate. UDP-glucose + H2O + 2 NAD+ <=> UDP-glucuronate + 2 NADH + 2 H+ (R00286, EC 1.1.1.22). Catalysed by UDPglucose 6-dehydrogenase: udgA (CUL131002_2046c).
Ascorbate => L-Ascorbate 6-phosphate. Protein N(pi)-phospho-L-histidine + Ascorbate <=> Protein histidine + L-Ascorbate 6-phosphate (R07671, EC 2.7.1.194). Catalysed by ascorbate PTS system EIIA or EIIAB component: sgaA (CUL131002_0113); ascorbate PTS system EIIC component: ulaA (CUL131002_0114).

This pathway is Ascorbate and aldarate metabolism - Corynebacterium ulcerans 131002.
KEGG pathway cuj00053
Class: Metabolism > Carbohydrate metabolism
